# Quorum sensing - Bordetella parapertussis Bpp5
KEGG pathway bpar02024
Organism: Bordetella parapertussis Bpp5 (Prokaryotes > Bacteria > Betaproteobacteria > Bordetella)
The steps and any description are KEGG's general ones. This genome's genes are matched to them by orthology.
Only part of this genome's gene assignments is listed here.
Class: Cellular Processes > Cellular community - prokaryotes

[Interactions and regulation (reference wiring, genes placed by orthology)]
  BN117_0229 [crp]/BN117_0608 [crp] induces expression of BN117_0179 [zur].

[Genes]
  aroG (BN117_1814): 3-deoxy-7-phosphoheptulonate synthase [K01626; EC 2.5.1.54]
  aroG (BN117_2336): 3-deoxy-7-phosphoheptulonate synthase [K01626; EC 2.5.1.54]
  trpE (BN117_4226): anthranilate synthase component I [K01657; EC 4.1.3.27]
  trpG (BN117_4227): anthranilate synthase component II [K01658; EC 4.1.3.27]
  fadD (BN117_1492): long-chain-fatty-acid--CoA ligase [K01897; EC 6.2.1.3]
  BN117_4297: branched-chain amino acid ABC transporter, permease protein [K01995]
  BN117_1242: Putative branched-chain amino acid transporter ATP-binding protein [K01996]
  BN117_1476: branched-chain amino acid ABC transporter permease [K01997]
  BN117_1311: Putative amino acid ABC transport system, membrane protein [K01998]
  BN117_3303: putative branched-chain amino acid transport permease [K01998]
  BN117_3900: branched-chain amino acid transport system permease [K01998]
  BN117_1354: Putative ABC transport system, substrate-binding protein [K01999]
  BN117_3903: putative exported protein [K01999]
  BN117_0874: ABC transporter ATP-binding protein [K02031]
  BN117_0813: putative extracellular solute-binding protein [K02035]
  BN117_1516: putative extracellular solute-binding protein [K02035]
  BN117_3793: probable ABC transporter ATP-binding protein [K02052]
  BN117_4475: probable Binding-protein-dependent transport system, permease protein [K02053]
  secA (BN117_0941): preprotein translocase secA subunit [K03070; EC 7.4.2.8]
  secB (BN117_0290): protein-export protein [K03071]
  secE (BN117_0008): preprotein translocase subunit SecE [K03073]
  BN117_3388: protein-export membrane protein [K03075]
  secY (BN117_0051): preprotein translocase subunit SecY [K03076]
  BN117_0497: signal recognition particle protein [K03106; EC 3.6.5.4]
  BN117_0888: cell division protein [K03110]
  BN117_3507: hypothetical protein [K03210]
  BN117_4538: inner-membrane protein [K03217]
  hfq (BN117_2922): host factor-I protein [K03666]
  BN117_2217: type IV secretion system protein TrbL [K07344]
  kdpE (BN117_1193): two component system transcriptional regulatory protein [K07667]
  BN117_0179: Fur family transcriptional regulator, zinc uptake regulator [K09823]
  BN117_0229: cyclic nucleotide-binding protein [K10914]
  BN117_0608: regulator [K10914]
  BN117_3945: diaminohydroxyphosphoribosylaminopyrimidine deaminase / 5-amino-6-(5-phosphoribosylamino)uracil reductase [K11752; EC 3.5.4.26, 1.1.1.193]
  cusC (BN117_2387): outer membrane lipoprotein [K18139]
  BN117_2215: type IV secretion system protein TrbJ [K20266]
  BN117_0569: IclR family transcriptional regulator, positive regulator for flagellar biogenesis [K20329]
